The Consensus Genome-Scale Metabolic Model of Yeast (vttresearch/Comp2GPR): Terpenoid backbone biosynthesis
Organism: Saccharomyces cerevisiae S288C
34 reactions and 16 genes.

- 4-hydroxybenzoate + nonaprenyl diphosphate => diphosphate + nonaprenyl 4-hydroxybenzoate in the cytoplasm. CAAX farnesyltransferase (EC 2.5.1.58), encoded by RAM1 [YDL090C] and RAM2 [YKL019W]. PMID 1763050. KEGG R07273; MetaNetX MNXR110956. model.S(601,221) curated (PR #222) | rxnDirection curated (PR #227)
- farnesyl diphosphate + isopentenyl diphosphate => diphosphate + geranylgeranyl diphosphate in the lipid particle. cis-prenyltransferase step 01 (EC 2.5.1.87), encoded by (SRT1 [YMR101C] and NUS1 [YDL193W]) or (RER2 [YBR002C] and NUS1 [YDL193W]). PMID 12702274. KEGG R02061; MetaNetX MNXR99650.
- geranylgeranyl diphosphate + isopentenyl diphosphate => diphosphate + pentaprenyl diphosphate in the lipid particle. cis-prenyltransferase step 02 (EC 2.5.1.87), encoded by (SRT1 [YMR101C] and NUS1 [YDL193W]) or (RER2 [YBR002C] and NUS1 [YDL193W]). PMID 12702274. KEGG R07475; MetaNetX MNXR100137.
- isopentenyl diphosphate + pentaprenyl diphosphate => diphosphate + hexaprenyl diphosphate in the lipid particle. cis-prenyltransferase step 03 (EC 2.5.1.87), encoded by (SRT1 [YMR101C] and NUS1 [YDL193W]) or (RER2 [YBR002C] and NUS1 [YDL193W]). PMID 12702274. KEGG R05613; MetaNetX MNXR103150.
- hexaprenyl diphosphate + isopentenyl diphosphate => diphosphate + heptaprenyl diphosphate in the lipid particle. cis-prenyltransferase step 04 (EC 2.5.1.87), encoded by (SRT1 [YMR101C] and NUS1 [YDL193W]) or (RER2 [YBR002C] and NUS1 [YDL193W]). PMID 12702274. KEGG R05612; MetaNetX MNXR100621.
- heptaprenyl diphosphate + isopentenyl diphosphate => diphosphate + octaprenyl diphosphate in the lipid particle. cis-prenyltransferase step 05 (EC 2.5.1.87), encoded by (SRT1 [YMR101C] and NUS1 [YDL193W]) or (RER2 [YBR002C] and NUS1 [YDL193W]). PMID 12702274. KEGG R05611; MetaNetX MNXR109713.
- isopentenyl diphosphate + octaprenyl diphosphate => diphosphate + nonaprenyl diphosphate in the lipid particle. cis-prenyltransferase step 06 (EC 2.5.1.87), encoded by (SRT1 [YMR101C] and NUS1 [YDL193W]) or (RER2 [YBR002C] and NUS1 [YDL193W]). PMID 12702274. KEGG R07267; MetaNetX MNXR110950.
- isopentenyl diphosphate + nonaprenyl diphosphate => decaprenyl diphosphate + diphosphate in the lipid particle. cis-prenyltransferase step 07 (EC 2.5.1.87), encoded by (SRT1 [YMR101C] and NUS1 [YDL193W]) or (RER2 [YBR002C] and NUS1 [YDL193W]). PMID 12702274. KEGG R08747; MetaNetX MNXR112246.
- decaprenyl diphosphate + isopentenyl diphosphate => diphosphate + undecaprenyl diphosphate in the lipid particle. cis-prenyltransferase step 08 (EC 2.5.1.87), encoded by (SRT1 [YMR101C] and NUS1 [YDL193W]) or (RER2 [YBR002C] and NUS1 [YDL193W]). PMID 12702274. MetaNetX MNXR105052.
- isopentenyl diphosphate + undecaprenyl diphosphate => diphosphate + dodecaprenyl diphosphate in the lipid particle. cis-prenyltransferase step 09 (EC 2.5.1.87), encoded by (SRT1 [YMR101C] and NUS1 [YDL193W]) or (RER2 [YBR002C] and NUS1 [YDL193W]). PMID 12702274.
- dodecaprenyl diphosphate + isopentenyl diphosphate => diphosphate + tridecaprenyl diphosphate in the lipid particle. cis-prenyltransferase step 10 (EC 2.5.1.87), encoded by (SRT1 [YMR101C] and NUS1 [YDL193W]) or (RER2 [YBR002C] and NUS1 [YDL193W]). PMID 12702274.
- isopentenyl diphosphate + tridecaprenyl diphosphate => diphosphate + tetradecaprenyl diphosphate in the lipid particle. cis-prenyltransferase step 11 (EC 2.5.1.87), encoded by (SRT1 [YMR101C] and NUS1 [YDL193W]) or (RER2 [YBR002C] and NUS1 [YDL193W]). PMID 12702274.
- isopentenyl diphosphate + tetradecaprenyl diphosphate => diphosphate + pentadecaprenyl diphosphate in the lipid particle. cis-prenyltransferase step 12 (EC 2.5.1.87), encoded by (SRT1 [YMR101C] and NUS1 [YDL193W]) or (RER2 [YBR002C] and NUS1 [YDL193W]). PMID 12702274.
- isopentenyl diphosphate + pentadecaprenyl diphosphate => diphosphate + hexadecaprenyl diphosphate in the lipid particle. cis-prenyltransferase step 13 (EC 2.5.1.87), encoded by (SRT1 [YMR101C] and NUS1 [YDL193W]) or (RER2 [YBR002C] and NUS1 [YDL193W]). PMID 12702274.
- hexadecaprenyl diphosphate + isopentenyl diphosphate <=> diphosphate + heptadecaprenyl diphosphate in the lipid particle. cis-prenyltransferase step 14 (EC 2.5.1.87), encoded by (SRT1 [YMR101C] and NUS1 [YDL193W]) or (RER2 [YBR002C] and NUS1 [YDL193W]). PMID 12702274.
- heptadecaprenyl diphosphate + isopentenyl diphosphate <=> diphosphate + octadecaprenyl diphosphate in the lipid particle. cis-prenyltransferase step 15 (EC 2.5.1.87), encoded by (SRT1 [YMR101C] and NUS1 [YDL193W]) or (RER2 [YBR002C] and NUS1 [YDL193W]). PMID 12702274.
- isopentenyl diphosphate + octadecaprenyl diphosphate => diphosphate + nonadecaprenyl diphosphate in the lipid particle. cis-prenyltransferase step 16 (EC 2.5.1.87), encoded by (SRT1 [YMR101C] and NUS1 [YDL193W]) or (RER2 [YBR002C] and NUS1 [YDL193W]). PMID 12702274.
- isopentenyl diphosphate + nonadecaprenyl diphosphate => diphosphate + icosaprenyl diphosphate in the lipid particle. cis-prenyltransferase step 17 (EC 2.5.1.87), encoded by (SRT1 [YMR101C] and NUS1 [YDL193W]) or (RER2 [YBR002C] and NUS1 [YDL193W]). PMID 12702274.
- icosaprenyl diphosphate + isopentenyl diphosphate => diphosphate + henicosaprenyl diphosphate in the lipid particle. cis-prenyltransferase step 18 (EC 2.5.1.87), encoded by (SRT1 [YMR101C] and NUS1 [YDL193W]) or (RER2 [YBR002C] and NUS1 [YDL193W]). PMID 12702274.
- henicosaprenyl diphosphate + isopentenyl diphosphate => diphosphate + docosaprenyl diphosphate in the lipid particle. cis-prenyltransferase step 19 (EC 2.5.1.87), encoded by (SRT1 [YMR101C] and NUS1 [YDL193W]) or (RER2 [YBR002C] and NUS1 [YDL193W]). PMID 12702274.
- 3-hydroxy-3-methylglutaryl-CoA + 2 H+ + 2 NADPH => (R)-mevalonate + CoA + 2 NADP(+) in the cytoplasm. hydroxymethylglutaryl CoA reductase (EC 1.1.1.34), encoded by HMG2 [YLR450W] or HMG1 [YML075C]. KEGG R02082; MetaNetX MNXR107304. alternative MetaNetX ID MNXR100659 (PR #220)
- (R)-mevalonate + ATP => (R)-5-phosphomevalonic acid + ADP + H+ in the cytoplasm. mevalonate kinase (atp) (EC 2.7.1.36), encoded by ERG12 [YMR208W]. KEGG R02245; MetaNetX MNXR101495.
- (R)-5-phosphomevalonic acid + ATP => (R)-5-diphosphomevalonic acid + ADP in the cytoplasm. phosphomevalonate kinase (EC 2.7.4.2), encoded by ERG8 [YMR220W]. KEGG R03245; MetaNetX MNXR103043.
- (R)-5-diphosphomevalonic acid + ATP => ADP + CO2 + isopentenyl diphosphate + phosphate in the cytoplasm. mevalonate pyrophoshate decarboxylase (EC 4.1.1.33), encoded by MVD1 [YNR043W]. KEGG R01121; MetaNetX MNXR97776.
- isopentenyl diphosphate + prenyl diphosphate(3-) => diphosphate + geranyl diphosphate in the cytoplasm. dimethylallyltranstransferase (EC 2.5.1.1, 2.5.1.10), encoded by ERG20 [YJL167W]. KEGG R01658; MetaNetX MNXR97512.
- geranyl diphosphate + isopentenyl diphosphate => farnesyl diphosphate + diphosphate in the cytoplasm. geranyltranstransferase (EC 2.5.1.1, 2.5.1.10), encoded by ERG20 [YJL167W]. KEGG R02003; MetaNetX MNXR99634.
- farnesyl diphosphate + isopentenyl diphosphate => geranylgeranyl diphosphate + diphosphate in the cytoplasm. farnesyltranstransferase (EC 2.5.1.-, 2.5.1.1, 2.5.1.10, 2.5.1.29), encoded by BTS1 [YPL069C]. PMID 7665600. KEGG R02061; MetaNetX MNXR99650.
- isopentenyl diphosphate <=> prenyl diphosphate(3-) in the cytoplasm. isopentenyl-diphosphate D-isomerase (EC 5.3.3.2), encoded by IDI1 [YPL117C]. KEGG R01123; MetaNetX MNXR100796.
- (R)-mevalonate + CTP => (R)-5-phosphomevalonic acid + CDP + H+ in the cytoplasm. mevalonate kinase (ctp) (EC 2.7.1.36), encoded by ERG12 [YMR208W]. MetaNetX MNXR101496.
- (R)-mevalonate + GTP => (R)-5-phosphomevalonic acid + GDP + H+ in the cytoplasm. mevalonate kinase (gtp) (EC 2.7.1.36), encoded by ERG12 [YMR208W]. MetaNetX MNXR101497.
- (R)-mevalonate + UTP => (R)-5-phosphomevalonic acid + H+ + UDP in the cytoplasm. mevalonate kinase (UTP) (EC 2.7.1.36), encoded by ERG12 [YMR208W]. MetaNetX MNXR101498.
- acetoacetyl-CoA + acetyl-CoA + H2O => 3-hydroxy-3-methylglutaryl-CoA + CoA + H+ in the mitochondrion. hydroxymethylglutaryl CoA synthase (EC 2.3.3.10), encoded by ERG13 [YML126C]. KEGG R01978; MetaNetX MNXR107257.
- isopentenyl diphosphate + pentaprenyl diphosphate => diphosphate + hexaprenyl diphosphate in the mitochondrion. trans-pentaprenyltranstransferase (EC 2.5.1.-), encoded by COQ1 [YBR003W]. PMID 2198286. KEGG R05613; MetaNetX MNXR103150.
- S-adenosyl-L-methionine + Protein C-terminal S-farnesyl-L-cysteine <=> S-adenosyl-L-homocysteine + Protein C-terminal S-farnesyl-L-cysteine methyl ester in the cytoplasm. S-Adenosyl-L-methionine:protein-C-terminal-S-farnesyl-L-cysteine O-methyltransferase (EC 2.1.1.100), encoded by STE14 [YDR410C]. KEGG R04496; MetaNetX MNXR108926. added after new annotation (PR #142)

Genes: RAM1, RAM2, SRT1, NUS1, RER2, ERG20, BTS1, HMG2, HMG1, ERG13, IDI1, ERG12, MVD1, ERG8, COQ1, STE14